SRR9220787.asm1 (Gibbons-Lab/2021_microbiome_course_data): Threonine and Lysine Metabolism
Organism: an organism or community that the file does not name
18 reactions and 31 genes.
The model file names no subsystems; reactions are grouped by the subsystem or pathway that their identifiers have in BiGG, VMH, KEGG or MetaCyc, so a group may be only a fragment of its pathway.

- Aminoacetone + H+ + NADH <=> 1-Aminopropan-2-ol + NAD+ in the cytosol. Aminopropanol dehydrogenase reversible (EC 1.1.1.75, 2.3.1.37), encoded by k141_72_18.
- L-Aspartate + ATP <=> 4-Phospho-L-aspartate + ADP in the cytosol. Aspartate kinase (EC 2.7.2.4), encoded by k141_121_115 or k141_46_134 or k141_72_11.
- L-Aspartate 4-semialdehyde + NADP+ + Phosphate <=> 4-Phospho-L-aspartate + H+ + NADPH in the cytosol. Aspartate-semialdehyde dehydrogenase (EC 1.2.1.11), encoded by k141_142_67 or k141_59_50.
- L-Allo-threonine + NADP+ <=> L-2-Amino-3-oxobutanoate + H+ + NADPH in the cytosol. L-allo-threonine dehydrogenase (EC 1.1.1.381), encoded by k141_75_141.
- L-Homoserine + NADP+ <=> L-Aspartate 4-semialdehyde + H+ + NADPH in the cytosol. Homoserine dehydrogenase (NADPH) (EC 1.1.1.3), encoded by k141_46_134 or k141_72_11.
- L-Aspartate 4-semialdehyde + Pyruvate => 2,3-Dihydrodipicolinate + 2 H2O + H+ in the cytosol. Dihydrodipicolinate synthase, encoded by k141_142_197.
- 2,3-Dihydrodipicolinate + H+ + NADPH => NADP+ + 2,3,4,5-Tetrahydrodipicolinate in the cytosol. Dihydrodipicolinate reductase (NADPH) (EC 1.3.1.26), encoded by k141_46_106.
- H2O + Succinyl-CoA + 2,3,4,5-Tetrahydrodipicolinate => CoA + N-Succinyl-2-L-amino-6-oxoheptanedioate in the cytosol. Tetrahydrodipicolinate succinylase (EC 2.3.1.117), encoded by k141_130_25 or k141_170_41.
- 2-Oxoglutarate + N-Succinyl-LL-2,6-diaminoheptanedioate <=> L-Glutamate + N-Succinyl-2-L-amino-6-oxoheptanedioate in the cytosol. Succinyldiaminopimelate transaminase (EC 2.6.1.17), encoded by k141_142_113 or k141_157_35 or k141_163_151 or k141_185_76 or k141_43_8 or k141_59_124 or k141_70_27.
- ATP + L-Homoserine => ADP + H+ + O-Phospho-L-homoserine in the cytosol. Homoserine kinase (EC 2.7.1.39), encoded by k141_46_133.
- H2O + O-Phospho-L-homoserine => Phosphate + L-Threonine in the cytosol. Threonine synthase (EC 4.2.3.1), encoded by k141_46_132.
- L-Threonine => Acetaldehyde + Glycine in the cytosol. Threonine aldolase (EC 4.1.2.48, 4.1.2.5), encoded by k141_154_10 or k141_70_61.
- H2O + L-Threonine O-3-phosphate => Phosphate + L-Threonine in the periplasm. Phospho-L-threonine phosphatase (periplasmic) (EC 3.1.3), encoded by k141_121_83 or k141_156_10.
- H2O + N-Succinyl-LL-2,6-diaminoheptanedioate => LL-2,6-Diaminoheptanedioate + Succinate in the cytosol. Succinyl-diaminopimelate desuccinylase (EC 3.5.1.18), encoded by k141_139_36 or k141_142_189.
- LL-2,6-Diaminoheptanedioate <=> Meso-2,6-Diaminoheptanedioate in the cytosol. Diaminopimelate epimerase (EC 5.1.1.7), encoded by k141_85_41.
- Meso-2,6-Diaminoheptanedioate + H+ => CO2 + L-Lysine in the cytosol. Diaminopimelate decarboxylase (EC 4.1.1.20), encoded by k141_43_178.
- H+ + L-Lysine => 1,5-Diaminopentane + CO2 in the cytosol. Lysine decarboxylase (EC 4.1.1.18), encoded by k141_121_25 or k141_121_9 or k141_130_46.
- L-Allo-threonine => Acetaldehyde + Glycine in the cytosol. L-allo-Threonine Aldolase, encoded by k141_154_10 or k141_70_61.

Genes: k141_72_18, k141_142_67, k141_59_50, k141_121_115, k141_46_134, k141_72_11, k141_75_141, k141_43_178, k141_85_41, k141_46_106, k141_142_197, k141_46_133, k141_121_25, k141_121_9, k141_130_46, k141_121_83, k141_156_10, k141_139_36, k141_142_189, k141_142_113, k141_157_35, k141_163_151, k141_185_76, k141_43_8, k141_59_124, k141_70_27, k141_130_25, k141_170_41, k141_154_10, k141_70_61, k141_46_132